One subsystem of P3_F8 (Mvgnu/glyclact), a genome-scale metabolic model of an organism or community that the file does not name: 9 reactions and 8 genes.
The model file names no subsystems; reactions are grouped by the subsystem or pathway that their identifiers have in BiGG, VMH, KEGG or MetaCyc, so a group may be only a fragment of its pathway.

reaction | equation | compartment | EC | gene rule | PMID
Carboxymycobactin transport via ton system  extracellular | Iron(III) chelated carboxymycobactin T (R=8 carbon, final carbon is carboxyl group) [extracellular space] + H+ [periplasm] → Iron(III) chelated carboxymycobactin T (R=8 carbon, final carbon is carboxyl group) [periplasm] + H+ [cytosol] | several | - | PALJNNCD_00427 and PALJNNCD_01236 | -
Carboxymycobactin transport via ABC system  periplasm | ATP [cytosol] + Iron(III) chelated carboxymycobactin T (R=8 carbon, final carbon is carboxyl group) [periplasm] + H2O [cytosol] → ADP [cytosol] + Iron(III) chelated carboxymycobactin T (R=8 carbon, final carbon is carboxyl group) [cytosol] + H+ [cytosol] + Phosphate [cytosol] | several | - | PALJNNCD_02944 and PALJNNCD_02945 and PALJNNCD_02946 | -
Carboxymycobactin secretion  to periplasm | Carboxymycobactin T (R=8 carbon, final carbon is carboxyl group) [cytosol] + H+ [periplasm] → Carboxymycobactin T (R=8 carbon, final carbon is carboxyl group) [periplasm] + H+ [cytosol] | several | - | - | -
Carboxymycobactin secretion  to extracellular | Carboxymycobactin T (R=8 carbon, final carbon is carboxyl group) [periplasm] + H+ [periplasm] → Carboxymycobactin T (R=8 carbon, final carbon is carboxyl group) [extracellular space] + H+ [cytosol] | several | - | - | -
Iron transport from ferric dicitrate via ABC system  periplasm | ATP [cytosol] + Fe(III)dicitrate [periplasm] + H2O [cytosol] → ADP [cytosol] + Fe(III)dicitrate [cytosol] + H+ [cytosol] + Phosphate [cytosol] | several | - | PALJNNCD_02944 and PALJNNCD_02945 and PALJNNCD_02946 | -
Ferrypioverdine  Pputida specific  Ton dependent transport | Ferrypyoverdine P putida KT2440 specific [extracellular space] + H+ [periplasm] → Ferrypyoverdine P putida KT2440 specific [periplasm] + H+ [cytosol] | several | - | PALJNNCD_01236 | -
Ferrypyoverdine  dissociation reduction  Pputida specific | 2 Ferrypyoverdine P putida KT2440 specific + Reduced pyrroloquinoline-quinone ⇌ 2 Fe2+ + 2 H+ + Pyrroloquinoline-quinone + 2 Pyoverdine P putida specific | periplasm | - | - | -
Pyoverdine export system | ATP [cytosol] + H2O [cytosol] + Pyoverdine P putida specific [periplasm] → ADP [cytosol] + H+ [cytosol] + Phosphate [cytosol] + Pyoverdine P putida specific [extracellular space] | several | - | PALJNNCD_00314 and PALJNNCD_00315 and PALJNNCD_00316 | -
Ferripyoverdine complex formation  P putida KT2440 specific | Iron (Fe3+) + Pyoverdine P putida specific ⇌ Ferrypyoverdine P putida KT2440 specific | extracellular space | - | none (spontaneous) | -

Genes: PALJNNCD_02944, PALJNNCD_02945, PALJNNCD_02946, PALJNNCD_00427, PALJNNCD_01236, PALJNNCD_00314, PALJNNCD_00315, PALJNNCD_00316

Subsystem: Iron uptake and metabolism